One subsystem of AGORA2 Cutibacterium acnes HL067PA1, a genome-scale metabolic model of Cutibacterium acnes HL067PA1, version 2.01: 463 reactions and 115 genes (part 3 of 3).

301. beta-glucuronidase reaction product export Metronidazole
   Metronidazole [cytosol] -> Metronidazole [extracellular space]

302. Nicotinic acid transport by proton symport reversible
   H+ [cytosol] + Nicotinate [cytosol] <-> H+ [extracellular space] + Nicotinate [extracellular space]

303. Sodium Proton Antiporter (H:Na Is 1:1)
   H+ [extracellular space] + Sodium [cytosol] <-> H+ [cytosol] + Sodium [extracellular space]
   Genes: HMPREF9608_RS04555
   MetaNetX MNXR101803

304. Transport of Ammonium ion, EC 3.2.1.18
   Ammonium [extracellular space] <-> Ammonium [cytosol]
   MetaNetX MNXR82602

305. nitrate transport in via proton symport
   H+ [extracellular space] + Nitrate [extracellular space] -> H+ [cytosol] + Nitrate [cytosol]
   Genes: HMPREF9608_RS0111680
   MetaNetX MNXR3846

306. nitrate transport in via nitrite antiport
   Nitrite [cytosol] + Nitrate [extracellular space] -> Nitrite [extracellular space] + Nitrate [cytosol]
   Genes: 765110.3.1192_9.peg

307. transport of D-Glucuronate Nisoldipine (M5) Glucuronide
   Nisoldipine (M5) Glucuronide [extracellular space] -> Nisoldipine (M5) Glucuronide [cytosol]
   Genes: 765110.3.1736_58.peg

308. beta-glucuronidase reaction product export Nisoldipine (M5)
   Nisoldipine (M5) [cytosol] -> Nisoldipine (M5) [extracellular space]

309. transport of D-Glucuronate Norverapamil Glucuronide
   Norverapamil Glucuronide [extracellular space] -> Norverapamil Glucuronide [cytosol]
   Genes: 765110.3.1736_58.peg

310. beta-glucuronidase reaction product export Norverapamil
   Norverapamil [cytosol] -> Norverapamil [extracellular space]

311. transport of D-Glucuronate N-Hydroxylated Phenacetin Glucuronide
   N-Hydroxylated Phenacetin Glucuronide [extracellular space] -> N-Hydroxylated Phenacetin Glucuronide [cytosol]
   Genes: 765110.3.1736_58.peg

312. beta-glucuronidase reaction product export N-Hydroxylated Phenacetin
   N-Hydroxylated Phenacetin [cytosol] -> N-Hydroxylated Phenacetin [extracellular space]

313. O2 transport in via diffusion
   O2 [extracellular space] -> O2 [cytosol]

314. transport of D-Glucuronate O-Desmethylepigalantamine Glucuronide
   O-Desmethylepigalantamine Glucuronide [extracellular space] -> O-Desmethylepigalantamine Glucuronide [cytosol]
   Genes: 765110.3.1736_58.peg

315. beta-glucuronidase reaction product export O-Desmethylepigalantamine
   O-Desmethylepigalantamine [cytosol] -> O-Desmethylepigalantamine [extracellular space]

316. transport of D-Glucuronate O-Desmethylgalantamine Glucuronide
   O-Desmethylgalantamine Glucuronide [extracellular space] -> O-Desmethylgalantamine Glucuronide [cytosol]
   Genes: 765110.3.1736_58.peg

317. beta-glucuronidase reaction product export O-Desmethylgalantamine
   O-Desmethylgalantamine [cytosol] -> O-Desmethylgalantamine [extracellular space]

318. transport of D-Glucuronate Etravarine Monohydroxylated Glucuronide (M7)
   Etravarine Monohydroxylated Glucuronide (M7) [extracellular space] -> Etravarine Monohydroxylated Glucuronide (M7) [cytosol]
   Genes: 765110.3.1736_58.peg

319. beta-glucuronidase reaction product export Etravarine Monohydroxylated (M1  M2  M3)
   Etravarine Monohydroxylated (M1, M2, M3) [cytosol] -> Etravarine Monohydroxylated (M1, M2, M3) [extracellular space]

320. transport of D-Glucuronate Phenobarbital O-Glucuronide
   Phenobarbital O-Glucuronide [extracellular space] -> Phenobarbital O-Glucuronide [cytosol]
   Genes: 765110.3.1736_58.peg

321. beta-glucuronidase reaction product export P-Hydroxyphenobarbital
   P-Hydroxyphenobarbital [cytosol] -> P-Hydroxyphenobarbital [extracellular space]

322. Oxalate secretion by diffusion
   oxalate(2-) [cytosol] -> oxalate(2-) [extracellular space]

323. Lead (Pb+2) ABC transporter
   ATP [cytosol] + H2O [cytosol] + Lead [cytosol] -> ADP [cytosol] + H+ [cytosol] + Lead [extracellular space] + phosphate [cytosol]
   Genes: HMPREF9608_RS11225 or HMPREF9608_RS09580
   MetaNetX MNXR94339

324. L-phenylalanine reversible transport via proton symport
   H+ [extracellular space] + L-phenylalanine [extracellular space] <-> H+ [cytosol] + L-phenylalanine [cytosol]
   Genes: 765110.3.121_17.peg or 765110.3.778_17.peg
   MetaNetX MNXR29122

325. transport of D-Glucuronate 3-(3-hydroxyphenyl)propionate glucuronide
   3-(3-Hydroxyphenyl)Propionate Glucuronide [extracellular space] -> 3-(3-Hydroxyphenyl)Propionate Glucuronide [cytosol]
   Genes: 765110.3.1736_58.peg

326. beta-glucuronidase reaction product export 3-(3-hydroxyphenyl)propionate
   p-hydroxyphenylpropionic acid [cytosol] -> p-hydroxyphenylpropionic acid [extracellular space]

327. transport of D-Glucuronate Phenacetin Glucuronide
   Phenacetin Glucuronide [extracellular space] -> Phenacetin Glucuronide [cytosol]
   Genes: 765110.3.1736_58.peg

328. pimelate transport via diffusion, reversible
   Pimelate [extracellular space] <-> Pimelate [cytosol]

329. phosphate transport via ABC system, EC 3.6.3.27
   ATP [cytosol] + H2O [cytosol] + phosphate [extracellular space] -> ADP [cytosol] + H+ [cytosol] + 2 phosphate [cytosol]
   Genes: HMPREF9608_RS05035 and HMPREF9608_RS05040 and HMPREF9608_RS05045 and HMPREF9608_RS05030
   MetaNetX MNXR4293

330. Transport of Orthophosphate, EC 3.2.1.18
   H+ [extracellular space] + phosphate [extracellular space] <-> H+ [cytosol] + phosphate [cytosol]
   Genes: HMPREF9608_RS10770
   MetaNetX MNXR4295

331. Pantothenate sodium symporter
   Sodium [extracellular space] + (R)-Pantothenate [extracellular space] -> Sodium [cytosol] + (R)-Pantothenate [cytosol]
   MetaNetX MNXR103054

332. Propionate transport via proton symport reversible
   H+ [cytosol] + Propionate [cytosol] <-> H+ [extracellular space] + Propionate [extracellular space]

333. Diphosphate exporter
   Diphosphate [cytosol] -> Diphosphate [extracellular space]
   Genes: HMPREF9608_RS10770

334. transport of D-Glucuronate Probenecid Acyl Beta-D-Glucuronide
   Probenecid Acyl Beta-D-Glucuronide [extracellular space] -> Probenecid Acyl Beta-D-Glucuronide [cytosol]
   Genes: 765110.3.1736_58.peg

335. beta-glucuronidase reaction product export Probenecid
   Probenecid [cytosol] -> Probenecid [extracellular space]

336. transport of D-Glucuronate Prontosil Glucuronide
   Prontosil Glucuronide [extracellular space] -> Prontosil Glucuronide [cytosol]
   Genes: 765110.3.1736_58.peg

337. beta-glucuronidase reaction product export Prontosil
   Prontosil [cytosol] -> Prontosil [extracellular space]

338. transport of D-Glucuronate Propranolol Glucuronide
   Propranolol Glucuronide [extracellular space] -> Propranolol Glucuronide [cytosol]
   Genes: 765110.3.1736_58.peg

339. beta-glucuronidase reaction product export Propranolol
   Propranolol [cytosol] -> Propranolol [extracellular space]

340. L-proline transport via ABC system
   ATP [cytosol] + H2O [cytosol] + L-proline [extracellular space] -> ADP [cytosol] + H+ [cytosol] + phosphate [cytosol] + L-proline [cytosol]
   Genes: (HMPREF9608_RS05330 or HMPREF9608_RS02375) or HMPREF9608_RS05315
   MetaNetX MNXR4453

341. transport of D-Glucuronate Paroxetine Mii Glucuronide
   Paroxetine Mii Glucuronide [extracellular space] -> Paroxetine Mii Glucuronide [cytosol]
   Genes: 765110.3.1736_58.peg

342. beta-glucuronidase reaction product export Paroxetine Mii
   Paroxetine Mii [cytosol] -> Paroxetine Mii [extracellular space]

343. transport of D-Glucuronate Paroxetine Mi Glucuronide
   Paroxetine Mi Glucuronide [extracellular space] -> Paroxetine Mi Glucuronide [cytosol]
   Genes: 765110.3.1736_58.peg

344. beta-glucuronidase reaction product export Paroxetine Mi
   Paroxetine Mi [cytosol] -> Paroxetine Mi [extracellular space]

345. transport of D-Glucuronate pitavastatin-glucuronide
   pitavastatin-glucuronide [extracellular space] -> pitavastatin-glucuronide [cytosol]
   Genes: 765110.3.1736_58.peg

346. beta-glucuronidase reaction product export pitavastatin
   pitavastatin [cytosol] -> pitavastatin [extracellular space]

347. transport of D-Glucuronate pravastatin glucuronide
   pravastatin glucuronide [extracellular space] -> pravastatin glucuronide [cytosol]
   Genes: 765110.3.1736_58.peg

348. beta-glucuronidase reaction product export pravastatin
   pravastatin [cytosol] -> pravastatin [extracellular space]

349. Pyridoxine transport via ECF transporter
   ATP [cytosol] + H2O [cytosol] + Pyridoxine [extracellular space] -> ADP [cytosol] + H+ [cytosol] + phosphate [cytosol] + Pyridoxine [cytosol]

350. transport of D-Glucuronate Lactam N-Glucuronide Of R406
   Lactam N-Glucuronide Of R406 [extracellular space] -> Lactam N-Glucuronide Of R406 [cytosol]
   Genes: 765110.3.1736_58.peg

351. beta-glucuronidase reaction product export R406
   R406 [cytosol] -> R406 [extracellular space]

352. transport of D-Glucuronate Glucuronide R529
   Glucuronide R529 [extracellular space] -> Glucuronide R529 [cytosol]
   Genes: 765110.3.1736_58.peg

353. beta-glucuronidase reaction product export R529
   R529 [cytosol] -> R529 [extracellular space]

354. Transport of regorafenib-glucuronide
   regorafenib-N-ß-glucuronide [extracellular space] -> regorafenib-N-ß-glucuronide [cytosol]
   Genes: 765110.3.1736_58.peg

355. beta-glucuronidase reaction product export regorafenib
   Regorafenib [cytosol] -> Regorafenib [extracellular space]

356. transport of D-Glucuronate Repaglinide Acyl-Beta-D-Glucuronide
   Repaglinide Acyl-Beta-D-Glucuronide [extracellular space] -> Repaglinide Acyl-Beta-D-Glucuronide [cytosol]
   Genes: 765110.3.1736_58.peg

357. beta-glucuronidase reaction product export Repaglinide
   Repaglinide [cytosol] -> Repaglinide [extracellular space]

358. transport of D-Glucuronate SKF 104557 Carbamyl Glucuronide
   SKF 104557 Carbamyl Glucuronide [extracellular space] -> SKF 104557 Carbamyl Glucuronide [cytosol]
   Genes: 765110.3.1736_58.peg

359. beta-glucuronidase reaction product export SKF 104557  (N-Despropyl Ropinirole)
   SKF 104557 (N-Despropyl Ropinirole) [cytosol] -> SKF 104557 (N-Despropyl Ropinirole) [extracellular space]

360. transport of D-Glucuronate SKF 96990 Glucuronide
   SKF 96990 Glucuronide [extracellular space] -> SKF 96990 Glucuronide [cytosol]
   Genes: 765110.3.1736_58.peg

361. beta-glucuronidase reaction product export SKF 96990
   SKF 96990 [cytosol] -> SKF 96990 [extracellular space]

362. transport of D-Glucuronate SKF 89124 Glucuronide
   SKF 89124 Glucuronide [extracellular space] -> SKF 89124 Glucuronide [cytosol]
   Genes: 765110.3.1736_58.peg

363. beta-glucuronidase reaction product export Hydroxy Ropinirole
   Hydroxy Ropinirole [cytosol] -> Hydroxy Ropinirole [extracellular space]

364. transport of D-Glucuronate rosuvastatin-glucuronide
   rosuvastatin-glucuronide [extracellular space] -> rosuvastatin-glucuronide [cytosol]
   Genes: 765110.3.1736_58.peg

365. beta-glucuronidase reaction product export rosuvastatin
   rosuvastatin [cytosol] -> rosuvastatin [extracellular space]

366. transport of D-Glucuronate R-6-Hydroxywarfarin Glucuronate
   R-6-Hydroxywarfarin Glucuronate [extracellular space] -> R-6-Hydroxywarfarin Glucuronate [cytosol]
   Genes: 765110.3.1736_58.peg

367. beta-glucuronidase reaction product export R-6-Hydroxywarfarin
   R-6-Hydroxywarfarin [cytosol] -> R-6-Hydroxywarfarin [extracellular space]

368. transport of D-Glucuronate R-7-Hydroxy Warfarin Glucuronate
   R-7-Hydroxy Warfarin Glucuronate [extracellular space] -> R-7-Hydroxy Warfarin Glucuronate [cytosol]
   Genes: 765110.3.1736_58.peg

369. beta-glucuronidase reaction product export R-7-Hydroxywarfarin
   R-7-Hydroxywarfarin [cytosol] -> R-7-Hydroxywarfarin [extracellular space]

370. transport of D-Glucuronate R-8-Hydroxywarfarin Glucuronate
   R-8-Hydroxywarfarin Glucuronate [extracellular space] -> R-8-Hydroxywarfarin Glucuronate [cytosol]
   Genes: 765110.3.1736_58.peg

371. beta-glucuronidase reaction product export R-8-Hydroxywarfarin
   R-8-Hydroxywarfarin [cytosol] -> R-8-Hydroxywarfarin [extracellular space]

372. salicin transport via PEP:Pyr PTS
   Phosphoenolpyruvate [cytosol] + Salicin [extracellular space] -> Pyruvate [cytosol] + Salicin 6-phosphate [cytosol]
   Genes: unknown gene and HMPREF9608_RS07610 and HMPREF9608_RS07610 and HMPREF9608_RS05095 and HMPREF9608_RS07610
   MetaNetX MNXR55898

373. D sorbitol transport via PEPPyr PTS
   Phosphoenolpyruvate [cytosol] + D-glucitol [extracellular space] -> Pyruvate [cytosol] + D-Sorbitol 6-phosphate [cytosol]
   Genes: (HMPREF9608_RS05115 or HMPREF9608_RS02415) and HMPREF9608_RS02410 and unknown gene and HMPREF9608_RS02405 and HMPREF9608_RS05095
   MetaNetX MNXR4785

374. beta-glucuronidase reaction product export Sb-611855 (Intermediate Of M3)
   Sb-611855 (Intermediate Of M3) [cytosol] -> Sb-611855 (Intermediate Of M3) [extracellular space]

375. beta-glucuronidase reaction product export Sb_Y (Intermediate Of M4)
   Sb_Y (Intermediate Of M4) [cytosol] -> Sb_Y (Intermediate Of M4) [extracellular space]

376. transport of D-Glucuronate SCH 488128
   SCH 488128 [extracellular space] -> SCH 488128 [cytosol]
   Genes: 765110.3.1736_58.peg

377. transport of D-Glucuronate SCH 57871 Glucuronide
   SCH 57871 Glucuronide [extracellular space] -> SCH 57871 Glucuronide [cytosol]
   Genes: 765110.3.1736_58.peg

378. beta-glucuronidase reaction product export SCH 57871
   SCH 57871 [cytosol] -> SCH 57871 [extracellular space]

379. transport of D-Glucuronate Nw 1689 Acyl Glucuronide
   Nw 1689 Acyl Glucuronide [extracellular space] -> Nw 1689 Acyl Glucuronide [cytosol]
   Genes: 765110.3.1736_58.peg

380. beta-glucuronidase reaction product export Nw 1689 (N-Dealkylated Safinamide)
   Nw 1689 (N-Dealkylated Safinamide) [cytosol] -> Nw 1689 (N-Dealkylated Safinamide) [extracellular space]

381. transport of D-Glucuronate Sulfathiazole Glucuronide
   Sulfathiazole Glucuronide [extracellular space] -> Sulfathiazole Glucuronide [cytosol]
   Genes: 765110.3.1736_58.peg

382. beta-glucuronidase reaction product export Sulfathiazole
   Sulfathiazole [cytosol] -> Sulfathiazole [extracellular space]

383. transport of D-Glucuronate simvastatin-acyl-glucuronide
   simvastatin-acyl-glucuronide [extracellular space] -> simvastatin-acyl-glucuronide [cytosol]
   Genes: 765110.3.1736_58.peg

384. transport of D-Glucuronate 2-Sulfamoylacetylphenol Glucuronide
   2-Sulfamoylacetylphenol Glucuronide [extracellular space] -> 2-Sulfamoylacetylphenol Glucuronide [cytosol]
   Genes: 765110.3.1736_58.peg

385. beta-glucuronidase reaction product export 2-Sulfamoylacetylphenol
   2-Sulfamoylacetylphenol [cytosol] -> 2-Sulfamoylacetylphenol [extracellular space]

386. beta-glucuronidase reaction product export simvastatin dihydroxy acid form
   simvastatin dihydroxy acid form [cytosol] -> simvastatin dihydroxy acid form [extracellular space]

387. transport of D-Glucuronate SN38 glucuronide
   SN38 glucuronide [extracellular space] -> SN38 glucuronide [cytosol]
   Genes: 765110.3.1736_58.peg

388. beta-glucuronidase reaction product export SN-38 (active metabolite of irinotecan)
   SN-38 [cytosol] -> SN-38 [extracellular space]

389. sulfate transport in via proton symport
   H+ [extracellular space] + sulfate [extracellular space] <-> H+ [cytosol] + sulfate [cytosol]
   MetaNetX MNXR4870

390. spermidine transport via ABC system, EC 3.6.3.31
   ATP [cytosol] + H2O [cytosol] + Spermidine [extracellular space] -> ADP [cytosol] + H+ [cytosol] + phosphate [cytosol] + Spermidine [cytosol]
   MetaNetX MNXR29075

391. transport of D-Glucuronate Sulfinpyrazone Glucuronide
   Sulfinpyrazone Glucuronide [extracellular space] -> Sulfinpyrazone Glucuronide [cytosol]
   Genes: 765110.3.1736_58.peg

392. transport of D-Glucuronate Sulfinpyrazone Sulfone Glucuronide
   Sulfinpyrazone Sulfone Glucuronide [extracellular space] -> Sulfinpyrazone Sulfone Glucuronide [cytosol]
   Genes: 765110.3.1736_58.peg

393. beta-glucuronidase reaction product export Sulfinpyrazone Sulfone
   Sulfinpyrazone Sulfone [cytosol] -> Sulfinpyrazone Sulfone [extracellular space]

394. beta-glucuronidase reaction product export Sulfinpyrazone
   Sulfinpyrazone [cytosol] -> Sulfinpyrazone [extracellular space]

395. transport of D-Glucuronate Sitagliptin M3 (Ether Glucuronide Conjugate Of A Hydroxylated Derivative)
   Sitagliptin M3 (Ether Glucuronide Conjugate Of A Hydroxylated Derivative) [extracellular space] -> Sitagliptin M3 (Ether Glucuronide Conjugate Of A Hydroxylated Derivative) [cytosol]
   Genes: 765110.3.1736_58.peg

396. transport of D-Glucuronate Sitagliptin M4 (N-Carbomyl Glucuronide Conjugate)
   Sitagliptin M4 (N-Carbomyl Glucuronide Conjugate) [extracellular space] -> Sitagliptin M4 (N-Carbomyl Glucuronide Conjugate) [cytosol]
   Genes: 765110.3.1736_58.peg

397. beta-glucuronidase reaction product export Sitagliptin
   Sitagliptin [cytosol] -> Sitagliptin [extracellular space]

398. succinate transport via proton symport
   H+ [extracellular space] + Succinate [extracellular space] <-> H+ [cytosol] + Succinate [cytosol]
   MetaNetX MNXR4949

399. sucrose transport via PEP:Pyr PTS, EC 2.7.1.69
   Phosphoenolpyruvate [cytosol] + Sucrose [extracellular space] -> Pyruvate [cytosol] + Sucrose 6-phosphate [cytosol]
   Genes: unknown genes and HMPREF9608_RS05095 and unknown gene
   MetaNetX MNXR4963

400. transport of D-Glucuronate S-4-Hydroxywarfarin Glucuronate
   S-4-Hydroxywarfarin Glucuronate [extracellular space] -> S-4-Hydroxywarfarin Glucuronate [cytosol]
   Genes: 765110.3.1736_58.peg

401. beta-glucuronidase reaction product export S-4-Hydroxywarfarin
   S-4-Hydroxywarfarin [cytosol] -> S-4-Hydroxywarfarin [extracellular space]

402. transport of D-Glucuronate S-6-Hydroxywarfarin Glucuronate
   S-6-Hydroxywarfarin Glucuronate [extracellular space] -> S-6-Hydroxywarfarin Glucuronate [cytosol]
   Genes: 765110.3.1736_58.peg

403. beta-glucuronidase reaction product export S-6-Hydroxywarfarin
   S-6-Hydroxywarfarin [cytosol] -> S-6-Hydroxywarfarin [extracellular space]

404. transport of D-Glucuronate N-(2-Methyl-3-Chlorophenyl)-Anthranilic Acid
   N-(2-Methyl-3-Chlorophenyl)-Anthranilic Acid [extracellular space] -> N-(2-Methyl-3-Chlorophenyl)-Anthranilic Acid [cytosol]
   Genes: 765110.3.1736_58.peg

405. transport of D-Glucuronate Troglitazone Glucuronide
   Troglitazone Glucuronide [extracellular space] -> Troglitazone Glucuronide [cytosol]
   Genes: 765110.3.1736_58.peg

406. beta-glucuronidase reaction product export Troglitazone
   Troglitazone [cytosol] -> Troglitazone [extracellular space]

407. Thiamine Transport in via Proton Antiport
   H+ [cytosol] + Thiamin [extracellular space] <-> H+ [extracellular space] + Thiamin [cytosol]
   Genes: HMPREF9608_RS11385
   MetaNetX MNXR104829

408. beta-glucuronidase reaction product export thiomethyl-sulphoxide-conjugate-acetaminophen
   thiomethyl-sulphoxide-conjugate-acetaminophen [cytosol] -> thiomethyl-sulphoxide-conjugate-acetaminophen [extracellular space]

409. beta-glucuronidase reaction product export Tolfenamic Acid 1A
   Tolfenamic Acid 1A [cytosol] -> Tolfenamic Acid 1A [extracellular space]

410. beta-glucuronidase reaction product export Tolfenamic Acid 1B
   Tolfenamic Acid 1B [cytosol] -> Tolfenamic Acid 1B [extracellular space]

411. beta-glucuronidase reaction product export Tolfenamic Acid 1X
   Tolfenamic Acid 1X [cytosol] -> Tolfenamic Acid 1X [extracellular space]

412. beta-glucuronidase reaction product export Tolfenamic Acid 2A
   Tolfenamic Acid 2A [cytosol] -> Tolfenamic Acid 2A [extracellular space]

413. beta-glucuronidase reaction product export Tolfenamic Acid 2
   Tolfenamic Acid 2 [cytosol] -> Tolfenamic Acid 2 [extracellular space]

414. beta-glucuronidase reaction product export Tolfenamic Acid 3
   Tolfenamic Acid 3 [cytosol] -> Tolfenamic Acid 3 [extracellular space]

415. beta-glucuronidase reaction product export Tolfenamic Acid 4
   Tolfenamic Acid 4 [cytosol] -> Tolfenamic Acid 4 [extracellular space]

416. transport of D-Glucuronate N-(2-Hydroxymethyl-3-Chlorophenyl)-Anthranilic Acid
   N-(2-Hydroxymethyl-3-Chlorophenyl)-Anthranilic Acid [extracellular space] -> N-(2-Hydroxymethyl-3-Chlorophenyl)-Anthranilic Acid [cytosol]
   Genes: 765110.3.1736_58.peg

417. transport of D-Glucuronate N-(2-Hydroxymethyl-3-Chloro-4-Hydroxyphenyl)-Anthranilic Acid
   N-(2-Hydroxymethyl-3-Chloro-4-Hydroxyphenyl)-Anthranilic Acid [extracellular space] -> N-(2-Hydroxymethyl-3-Chloro-4-Hydroxyphenyl)-Anthranilic Acid [cytosol]
   Genes: 765110.3.1736_58.peg

418. transport of D-Glucuronate N-(2-Formyl-3-Chlorophenyl) Anthranilic Acid
   N-(2-Formyl-3-Chlorophenyl) Anthranilic Acid [extracellular space] -> N-(2-Formyl-3-Chlorophenyl) Anthranilic Acid [cytosol]
   Genes: 765110.3.1736_58.peg

419. transport of D-Glucuronate Tolfenamic Acid M4A
   Tolfenamic Acid M4A [extracellular space] -> Tolfenamic Acid M4A [cytosol]
   Genes: 765110.3.1736_58.peg

420. transport of D-Glucuronate N-(2-Methyl-3- Chloro-4-Hydroxyphenyl)-Anthranilic Acid
   N-(2-Methyl-3- Chloro-4-Hydroxyphenyl)-Anthranilic Acid [extracellular space] -> N-(2-Methyl-3- Chloro-4-Hydroxyphenyl)-Anthranilic Acid [cytosol]
   Genes: 765110.3.1736_58.peg

421. transport of D-Glucuronate Tolfenamic Acid M5A
   Tolfenamic Acid M5A [extracellular space] -> Tolfenamic Acid M5A [cytosol]
   Genes: 765110.3.1736_58.peg

422. transport of D-Glucuronate Tolfenamic Acid M5B
   Tolfenamic Acid M5B [extracellular space] -> Tolfenamic Acid M5B [cytosol]
   Genes: 765110.3.1736_58.peg

423. transport of D-Glucuronate N-(2-Carboxy-3-Chlorophenyl)-Anthranilic Acid
   N-(2-Carboxy-3-Chlorophenyl)-Anthranilic Acid [extracellular space] -> N-(2-Carboxy-3-Chlorophenyl)-Anthranilic Acid [cytosol]
   Genes: 765110.3.1736_58.peg

424. transport of D-Glucuronate N-(2-Methyl-3-Chloro-4-Metoxyphenyl)-Anthranilic Acid
   N-(2-Methyl-3-Chloro-4-Metoxyphenyl)-Anthranilic Acid [extracellular space] -> N-(2-Methyl-3-Chloro-4-Metoxyphenyl)-Anthranilic Acid [cytosol]
   Genes: 765110.3.1736_58.peg

425. beta-glucuronidase reaction product export Tolfenamic Acid
   Tolfenamic Acid [cytosol] -> Tolfenamic Acid [extracellular space]

426. transport of D-Glucuronate Telmisartan Glucuronide
   Telmisartan Glucuronide [extracellular space] -> Telmisartan Glucuronide [cytosol]
   Genes: 765110.3.1736_58.peg

427. beta-glucuronidase reaction product export Telmisartan
   Telmisartan [cytosol] -> Telmisartan [extracellular space]

428. beta-glucuronidase reaction product export thiomethyl-conjugate-acetaminophen
   thiomethyl-conjugate-acetaminophen [cytosol] -> thiomethyl-conjugate-acetaminophen [extracellular space]

429. transport of D-Glucuronate Tolcapone N-Acetyl Amino Glucuronide
   Tolcapone N-Acetyl Amino Glucuronide [extracellular space] -> Tolcapone N-Acetyl Amino Glucuronide [cytosol]
   Genes: 765110.3.1736_58.peg

430. beta-glucuronidase reaction product export Tolcapone N-Acetyl Amino Metabolite
   Tolcapone N-Acetyl Amino Metabolite [cytosol] -> Tolcapone N-Acetyl Amino Metabolite [extracellular space]

431. transport of D-Glucuronate Tolcapone Amine Glucuronide
   Tolcapone Amine Glucuronide [extracellular space] -> Tolcapone Amine Glucuronide [cytosol]
   Genes: 765110.3.1736_58.peg

432. beta-glucuronidase reaction product export Tolcapone Amine Derivative
   Tolcapone Amine Derivative [cytosol] -> Tolcapone Amine Derivative [extracellular space]

433. transport of D-Glucuronate Tolcapone 3-Beta-D-Glucuronide
   Tolcapone 3-Beta-D-Glucuronide [extracellular space] -> Tolcapone 3-Beta-D-Glucuronide [cytosol]
   Genes: 765110.3.1736_58.peg

434. beta-glucuronidase reaction product export Tolcapone?è
   Tolcapone [cytosol] -> Tolcapone [extracellular space]

435. beta-glucuronidase reaction product export Tempol Hydroxylamine
   Tempol Hydroxylamine [cytosol] -> Tempol Hydroxylamine [extracellular space]

436. transport of D-Glucuronate Tempol 1-O-Glucuronide And 4-O-Glucoside
   Tempol 1-O-Glucuronide And 4-O-Glucoside [extracellular space] -> Tempol 1-O-Glucuronide And 4-O-Glucoside [cytosol]
   Genes: 765110.3.1736_58.peg

437. transport of D-Glucuronate Tempol 4-O-Glucuronide
   Tempol 4-O-Glucuronide [extracellular space] -> Tempol 4-O-Glucuronide [cytosol]
   Genes: 765110.3.1736_58.peg

438. beta-glucuronidase reaction product export Tempol 4-O-Glucoside
   Tempol 4-O-Glucoside [cytosol] -> Tempol 4-O-Glucoside [extracellular space]

439. trehalose transport via PEP:Pyr PTS, EC 2.7.1.69
   Phosphoenolpyruvate [cytosol] + Trehalose [extracellular space] -> Pyruvate [cytosol] + alpha,alpha-Trehalose 6-phosphate [cytosol]
   Genes: unknown gene and HMPREF9608_RS05095 and unknown genes
   MetaNetX MNXR5126

440. L-tryptophan reversible transport via proton symport
   H+ [extracellular space] + L-tryptophan [extracellular space] <-> H+ [cytosol] + L-tryptophan [cytosol]
   Genes: 765110.3.121_17.peg or 765110.3.778_17.peg
   MetaNetX MNXR5145

441. transport of D-Glucuronate thiomethyl-sulphoxide-acetaminophen-glucuronide
   thiomethyl-sulphoxide-acetaminophen-glucuronide [extracellular space] -> thiomethyl-sulphoxide-acetaminophen-glucuronide [cytosol]
   Genes: 765110.3.1736_58.peg

442. L-tyrosine reversible transport via proton symport
   H+ [extracellular space] + L-tyrosine [extracellular space] <-> H+ [cytosol] + L-tyrosine [cytosol]
   Genes: 765110.3.121_17.peg or 765110.3.778_17.peg
   MetaNetX MNXR5180

443. uracil transport in via proton symport reversible
   H+ [extracellular space] + uracil [extracellular space] <-> H+ [cytosol] + uracil [cytosol]
   Genes: HMPREF9608_RS11385 or HMPREF9608_RS05915
   MetaNetX MNXR5294

444. L-valine reversible transport via proton symport
   H+ [extracellular space] + L-valine [extracellular space] <-> H+ [cytosol] + L-valine [cytosol]
   Genes: HMPREF9608_RS10865
   MetaNetX MNXR5323

445. L-Valine Transport in via Sodium Symport
   Sodium [extracellular space] + L-valine [extracellular space] -> Sodium [cytosol] + L-valine [cytosol]
   Genes: 765110.3.111_27.peg
   MetaNetX MNXR105189

446. Transport of estriol-16-glucuronide
   16-Glucuronide-estriol [extracellular space] -> 16-Glucuronide-estriol [cytosol]
   Genes: 765110.3.1736_58.peg

447. Postulated Transport Reaction
   Riboflavin [extracellular space] <-> Riboflavin [cytosol]
   Genes: 765110.3.2012.peg
   MetaNetX MNXR104033

448. Y+Lat2 Utilized Transport
   L-arginine [extracellular space] + Ornithine [cytosol] <-> L-arginine [cytosol] + Ornithine [extracellular space]
   Genes: 765110.3.286.peg
   MetaNetX MNXR30738

449. Major Facilitator(MFS) TCDB:2.A.1.14.6
   Chloride [extracellular space] <-> Chloride [cytosol]
   Genes: HMPREF9608_RS03835 or WP_002515888.1 or HMPREF9608_RS11165 or WP_002519742.1
   MetaNetX MNXR1218

450. Major Facilitator (Mfs) Tcdb:2.A.18.8.1
   H+ [extracellular space] + L-serine [extracellular space] -> H+ [cytosol] + L-serine [cytosol]

451. Major Facilitator (Mfs) Tcdb:2.A.1.44.1
   L-serine [extracellular space] <-> L-serine [cytosol]
   Genes: 765110.3.1486_12.peg
   MetaNetX MNXR104354

452. Copper transport via ABC system, EC 3.6.3.4
   ATP [cytosol] + Cu2+ [extracellular space] + H2O [cytosol] -> ADP [cytosol] + Cu2+ [cytosol] + H+ [cytosol] + phosphate [cytosol]
   Genes: HMPREF9608_RS09580 or HMPREF9608_RS11225
   MetaNetX MNXR19990

453. Copper export via ATPase, EC 3.6.3, 3.6.3.4
   ATP [cytosol] + Cu2+ [cytosol] + H2O [cytosol] -> ADP [cytosol] + Cu2+ [extracellular space] + H+ [cytosol] + phosphate [cytosol]
   Genes: HMPREF9608_RS09580 or HMPREF9608_RS11225
   MetaNetX MNXR19990

454. transport of D-Glucuronate Hesperetin 3-O-Glucuronide (Aglycone Of Hesperidin)
   Hesperetin 3-O-Glucuronide (Aglycone Of Hesperidin) [extracellular space] -> Hesperetin 3-O-Glucuronide (Aglycone Of Hesperidin) [cytosol]
   Genes: 765110.3.1736_58.peg

455. beta-glucuronidase reaction product export Hesperetin 3-O-Glucuronide (Aglycone Of Hesperidin)
   Hesperetin 3-O-Glucuronide (Aglycone Of Hesperidin) [cytosol] -> Hesperetin 3-O-Glucuronide (Aglycone Of Hesperidin) [extracellular space]

456. transport of D-Glucuronate Hesperetin 7-O-Glucuronide (Aglycone Of Hesperidin)
   Hesperetin 7-O-Glucuronide (Aglycone Of Hesperidin) [extracellular space] -> Hesperetin 7-O-Glucuronide (Aglycone Of Hesperidin) [cytosol]
   Genes: 765110.3.1736_58.peg

457. beta-glucuronidase reaction product export Hesperetin 7-O-Glucuronide (Aglycone Of Hesperidin)
   Hesperetin 7-O-Glucuronide (Aglycone Of Hesperidin) [cytosol] -> Hesperetin 7-O-Glucuronide (Aglycone Of Hesperidin) [extracellular space]

458. magnesium transport via ABC system, EC 3.6.3.2
   ATP [cytosol] + H2O [cytosol] + magnesium [extracellular space] -> ADP [cytosol] + H+ [cytosol] + magnesium [cytosol] + phosphate [cytosol]
   MetaNetX MNXR3513

459. magnesium transport in/out via permease (no H+)
   magnesium [cytosol] <-> magnesium [extracellular space]
   Genes: (WP_002515179.1 or WP_002525113.1) or HMPREF9608_RS01225
   MetaNetX MNXR3516

460. D-ribose transport out via ABC system
   ATP [cytosol] + H2O [cytosol] + D-ribose [cytosol] -> ADP [cytosol] + H+ [cytosol] + phosphate [cytosol] + D-ribose [extracellular space]
   Genes: HMPREF9608_RS03540 and HMPREF9608_RS03555 and HMPREF9608_RS03535 and HMPREF9608_RS03545
   MetaNetX MNXR69860

461. D-ribose transport via ABC system, EC 3.6.3.17
   ATP [cytosol] + H2O [cytosol] + D-ribose [extracellular space] -> ADP [cytosol] + H+ [cytosol] + phosphate [cytosol] + D-ribose [cytosol]
   Genes: HMPREF9608_RS03535 and HMPREF9608_RS03545 and HMPREF9608_RS03540 and HMPREF9608_RS03555
   MetaNetX MNXR69860

462. transport of D-Glucuronate N-(2-Methyl-3-Chloro-5-Hydroxyphenyl)-Anthranilic Acid
   N-(2-Methyl-3-Chloro-5-Hydroxyphenyl)-Anthranilic Acid [extracellular space] -> N-(2-Methyl-3-Chloro-5-Hydroxyphenyl)-Anthranilic Acid [cytosol]
   Genes: 765110.3.1736_58.peg

463. beta-glucuronidase reaction product export N-(2-Methyl-3-Chloro-5-Hydroxyphenyl)-Anthranilic Acid
   N-(2-Methyl-3-Chloro-5-Hydroxyphenyl)-Anthranilic Acid [cytosol] -> N-(2-Methyl-3-Chloro-5-Hydroxyphenyl)-Anthranilic Acid [extracellular space]

Subsystem: Transport, extracellular